Pathway: Biosynthesis of amino acids - Thermococcus sp. AM4
KEGG pathway tha01230
Organism: Thermococcus sp. AM4 (Prokaryotes > Archaea > Methanobacteriota > Thermococcus)
Genes are placed on KEGG's reference pathway by orthology. The organism may not use every step.
Class: Pathway map

Glycolysis, core module involving three-carbon compounds (module M00002, complete in this genome):
1) Glycerone phosphate <=> D-Glyceraldehyde 3-phosphate. D-Glyceraldehyde 3-phosphate <=> Glycerone phosphate (R01015, EC 5.3.1.1). Catalysed by triosephosphate isomerase (TIM): TAM4_1330.
2) D-Glyceraldehyde 3-phosphate <=> 3-Phospho-D-glyceroyl phosphate. D-Glyceraldehyde 3-phosphate + Orthophosphate + NAD+ <=> 3-Phospho-D-glyceroyl phosphate + NADH + H+ (R01061, EC 1.2.1.59). Catalysed by glyceraldehyde-3-phosphate dehydrogenase (NAD(P)+) (phosphorylating): TAM4_1537. Alternatively: D-Glyceraldehyde 3-phosphate + Orthophosphate + NADP+ <=> 3-Phospho-D-glyceroyl phosphate + NADPH + H+ (R01063, EC 1.2.1.59). Catalysed by glyceraldehyde-3-phosphate dehydrogenase (NAD(P)+) (phosphorylating): TAM4_1537.
3) 3-Phospho-D-glyceroyl phosphate <=> 3-Phospho-D-glycerate. ATP + 3-Phospho-D-glycerate <=> ADP + 3-Phospho-D-glyceroyl phosphate (R01512, EC 2.7.2.3). Catalysed by phosphoglycerate kinase: TAM4_1988.
- Alternative to steps 2-3: D-Glyceraldehyde 3-phosphate => 3-Phospho-D-glycerate. D-Glyceraldehyde 3-phosphate + H2O + 2 Oxidized ferredoxin <=> 3-Phospho-D-glycerate + 2 H+ + 2 Reduced ferredoxin (R07159, EC 1.2.7.6). Catalysed by glyceraldehyde-3-phosphate dehydrogenase (ferredoxin): TAM4_1410.
4) 3-Phospho-D-glycerate <=> 2-Phospho-D-glycerate. 2-Phospho-D-glycerate <=> 3-Phospho-D-glycerate (R01518, EC 5.4.2.12). Catalysed by 2,3-bisphosphoglycerate-independent phosphoglycerate mutase: TAM4_869.
5) 2-Phospho-D-glycerate <=> Phosphoenolpyruvate. 2-Phospho-D-glycerate <=> Phosphoenolpyruvate + H2O (R00658, EC 4.2.1.11). Catalysed by enolase 1/2/3: TAM4_1197, TAM4_204.
6) Phosphoenolpyruvate => Pyruvate. ATP + Pyruvate <=> ADP + Phosphoenolpyruvate (R00200, EC 2.7.1.40). Catalysed by pyruvate kinase: TAM4_1686.

Serine biosynthesis, glycerate-3P => serine (module M00020, complete in this genome):
1) 3-Phospho-D-glycerate <=> 3-Phosphonooxypyruvate. 3-Phospho-D-glycerate + NAD+ <=> 3-Phosphonooxypyruvate + NADH + H+ (R01513, EC 1.1.1.95). Catalysed by D-3-phosphoglycerate dehydrogenase / 2-oxoglutarate reductase: TAM4_1348.
2) 3-Phosphonooxypyruvate <=> O-Phospho-L-serine. O-Phospho-L-serine + 2-Oxoglutarate <=> 3-Phosphonooxypyruvate + L-Glutamate (R04173, EC 2.6.1.52). Catalysed by phosphoserine transaminase: TAM4_120.
3) O-Phospho-L-serine => L-Serine. O-Phospho-L-serine + H2O <=> L-Serine + Orthophosphate (R00582, EC 3.1.3.3). Catalysed by phosphoserine phosphatase: TAM4_704.

Pentose phosphate pathway, archaea, fructose-6P => ribose-5P (module M00580, complete in this genome):
1) D-Fructose 6-phosphate <=> D-arabino-Hex-3-ulose 6-phosphate. D-arabino-Hex-3-ulose 6-phosphate <=> D-Fructose 6-phosphate (R05339, EC 5.3.1.27). Catalysed by 3-hexulose-6-phosphate synthase / 6-phospho-3-hexuloisomerase: TAM4_82.
2) D-arabino-Hex-3-ulose 6-phosphate <=> D-Ribulose 5-phosphate. D-Ribulose 5-phosphate + Formaldehyde <=> D-arabino-Hex-3-ulose 6-phosphate (R05338, EC 4.1.2.43). Catalysed by 3-hexulose-6-phosphate synthase / 6-phospho-3-hexuloisomerase: TAM4_82.
3) D-Ribulose 5-phosphate <=> D-Ribose 5-phosphate. D-Ribose 5-phosphate <=> D-Ribulose 5-phosphate (R01056, EC 5.3.1.6). Catalysed by ribose 5-phosphate isomerase A: TAM4_133.

Histidine biosynthesis, PRPP => histidine (module M00026, partly present):
1) 5-Phospho-alpha-D-ribose 1-diphosphate => 1-(5-Phospho-D-ribosyl)-ATP. 1-(5-Phospho-D-ribosyl)-ATP + Diphosphate <=> ATP + 5-Phospho-alpha-D-ribose 1-diphosphate (R01071, EC 2.4.2.17). Catalysed by ATP phosphoribosyltransferase: TAM4_1676; ATP phosphoribosyltransferase regulatory subunit: TAM4_1645.
2) 1-(5-Phospho-D-ribosyl)-ATP => Phosphoribosyl-AMP. 1-(5-Phospho-D-ribosyl)-ATP + H2O <=> Phosphoribosyl-AMP + Diphosphate (R04035, EC 3.6.1.31). Catalysed by phosphoribosyl-AMP cyclohydrolase / phosphoribosyl-ATP pyrophosphohydrolase: TAM4_1775.
3) Phosphoribosyl-AMP => 5-(5-Phospho-D-ribosylaminoformimino)-1-(5-phosphoribosyl)-imidazole-4-carboxamide. Phosphoribosyl-AMP + H2O <=> 5-(5-Phospho-D-ribosylaminoformimino)-1-(5-phosphoribosyl)-imidazole-4-carboxamide (R04037, EC 3.5.4.19). Catalysed by phosphoribosyl-AMP cyclohydrolase / phosphoribosyl-ATP pyrophosphohydrolase: TAM4_1775.
4) 5-(5-Phospho-D-ribosylaminoformimino)-1-(5-phosphoribosyl)-imidazole-4-carboxamide <=> N-(5'-Phospho-D-1'-ribulosylformimino)-5-amino-1-(5''-phospho-D-ribosyl)-4-imidazolecarboxamide (R04640, EC 5.3.1.16). Catalysed by phosphoribosylformimino-5-aminoimidazole carboxamide ribotide isomerase: TAM4_1848.
5) N-(5'-Phospho-D-1'-ribulosylformimino)-5-amino-1-(5''-phospho-D-ribosyl)-4-imidazolecarboxamide => D-erythro-1-(Imidazol-4-yl)glycerol 3-phosphate. N-(5'-Phospho-D-1'-ribulosylformimino)-5-amino-1-(5''-phospho-D-ribosyl)-4-imidazolecarboxamide + L-Glutamine <=> D-erythro-1-(Imidazol-4-yl)glycerol 3-phosphate + 1-(5'-Phosphoribosyl)-5-amino-4-imidazolecarboxamide + L-Glutamate (R04558, EC 4.3.2.10). Catalysed by imidazole glycerol-phosphate synthase subunit HisF: TAM4_1710; imidazole glycerol-phosphate synthase subunit HisH: TAM4_1776.
6) D-erythro-1-(Imidazol-4-yl)glycerol 3-phosphate => 3-(Imidazol-4-yl)-2-oxopropyl phosphate. D-erythro-1-(Imidazol-4-yl)glycerol 3-phosphate <=> 3-(Imidazol-4-yl)-2-oxopropyl phosphate + H2O (R03457, EC 4.2.1.19). Catalysed by imidazoleglycerol-phosphate dehydratase: TAM4_1614.
7) 3-(Imidazol-4-yl)-2-oxopropyl phosphate => L-Histidinol phosphate. L-Histidinol phosphate + 2-Oxoglutarate <=> 3-(Imidazol-4-yl)-2-oxopropyl phosphate + L-Glutamate (R03243, EC 2.6.1.9). Catalysed by histidinol-phosphate aminotransferase: TAM4_1525, TAM4_983.
8) L-Histidinol phosphate => L-Histidinol. Reaction R03013. No gene is listed for this step.
9) L-Histidinol => L-Histidinal. L-Histidinol + NAD+ <=> L-Histidinal + NADH + H+ (R03012, EC 1.1.1.23). Catalysed by histidinol dehydrogenase: TAM4_1682.
10) L-Histidinal => L-Histidine. L-Histidinal + H2O + NAD+ <=> L-Histidine + NADH + H+ (R01163, EC 1.1.1.23). Catalysed by histidinol dehydrogenase: TAM4_1682.

Further reactions:
- meso-2,6-Diaminoheptanedioate => L-Lysine. meso-2,6-Diaminoheptanedioate <=> L-Lysine + CO2 (R00451, EC 4.1.1.20). Catalysed by diaminopimelate decarboxylase: TAM4_1880.
- N-Succinyl-LL-2,6-diaminoheptanedioate => LL-2,6-Diaminoheptanedioate. N-Succinyl-LL-2,6-diaminoheptanedioate + H2O <=> Succinate + LL-2,6-Diaminoheptanedioate (R02734, EC 3.5.1.18). Catalysed by succinyl-diaminopimelate desuccinylase: TAM4_437.
- L-Aspartate 4-semialdehyde => L-Homoserine. L-Homoserine + NAD+ <=> L-Aspartate 4-semialdehyde + NADH + H+ (R01773, EC 1.1.1.3). Catalysed by homoserine dehydrogenase: TAM4_378.
- L-Aspartate 4-semialdehyde => L-Homoserine. L-Homoserine + NADP+ <=> L-Aspartate 4-semialdehyde + NADPH + H+ (R01775, EC 1.1.1.3). Catalysed by homoserine dehydrogenase: TAM4_378.
- N-Acetyl-L-citrulline => L-Citrulline. N-Acetyl-L-citrulline + H2O <=> Acetate + L-Citrulline (R09107, EC 3.5.1.16). Catalysed by acetylornithine deacetylase: TAM4_1545.
- L-Methionine => S-Adenosyl-L-methionine. Orthophosphate + Diphosphate + S-Adenosyl-L-methionine <=> ATP + L-Methionine + H2O (R00177, EC 2.5.1.6). Catalysed by S-adenosylmethionine synthetase: TAM4_2471.
- Indoleglycerol phosphate => L-Tryptophan. L-Serine + Indoleglycerol phosphate <=> L-Tryptophan + D-Glyceraldehyde 3-phosphate + H2O (R02722, EC 4.2.1.20). Catalysed by tryptophan synthase beta chain: TAM4_288.
- N-Acetylornithine => L-Ornithine. N-Acetylornithine + H2O <=> Acetate + L-Ornithine (R00669, EC 3.5.1.16). Catalysed by acetylornithine deacetylase: TAM4_1545.
- Carbamoyl phosphate + L-Ornithine => L-Citrulline. Carbamoyl phosphate + L-Ornithine <=> Orthophosphate + L-Citrulline (R01398, EC 2.1.3.3). Catalysed by ornithine carbamoyltransferase: TAM4_1861.
- O-Phospho-L-homoserine => L-Threonine. O-Phospho-L-homoserine + H2O <=> L-Threonine + Orthophosphate (R01466, EC 4.2.3.1). Catalysed by threonine synthase: TAM4_156, TAM4_1634.
- D-Fructose 1,6-bisphosphate <=> D-Glyceraldehyde 3-phosphate. D-Fructose 1,6-bisphosphate <=> Glycerone phosphate + D-Glyceraldehyde 3-phosphate (R01068, EC 4.1.2.13). Catalysed by fructose 1,6-bisphosphate aldolase/phosphatase: TAM4_1210; fructose-bisphosphate aldolase, class I: TAM4_1624.
- (S)-1-Pyrroline-5-carboxylate => L-Proline. L-Proline + NADP+ <=> (S)-1-Pyrroline-5-carboxylate + NADPH + H+ (R01251, EC 1.5.1.2). Catalysed by pyrroline-5-carboxylate reductase: TAM4_1500.
- Phenylpyruvate => L-Phenylalanine. L-Phenylalanine + 2-Oxoglutarate <=> Phenylpyruvate + L-Glutamate (R00694, EC 2.6.1.1, 2.6.1.9). Catalysed by aspartate aminotransferase: TAM4_36; histidinol-phosphate aminotransferase: TAM4_1525, TAM4_983.
- 3-(4-Hydroxyphenyl)pyruvate => L-Tyrosine. L-Tyrosine + 2-Oxoglutarate <=> 3-(4-Hydroxyphenyl)pyruvate + L-Glutamate (R00734, EC 2.6.1.1, 2.6.1.9). Catalysed by aspartate aminotransferase: TAM4_36; histidinol-phosphate aminotransferase: TAM4_1525, TAM4_983.
- D-Ribose 5-phosphate => 5-Phospho-alpha-D-ribose 1-diphosphate. ATP + D-Ribose 5-phosphate <=> AMP + 5-Phospho-alpha-D-ribose 1-diphosphate (R01049, EC 2.7.6.1). Catalysed by ribose-phosphate pyrophosphokinase: TAM4_93.
- Pyruvate => Oxaloacetate. ATP + Pyruvate + HCO3- <=> ADP + Orthophosphate + Oxaloacetate (R00344, EC 6.4.1.1). Catalysed by pyruvate carboxylase subunit B: TAM4_1788.
- L-Aspartate <=> Oxaloacetate. L-Aspartate + 2-Oxoglutarate <=> Oxaloacetate + L-Glutamate (R00355, EC 2.6.1.1). Catalysed by aspartate aminotransferase: TAM4_36.
- L-Aspartate => L-Alanine. L-Aspartate <=> L-Alanine + CO2 (R00397, EC 4.1.1.12). Catalysed by aspartate 4-decarboxylase: TAM4_1721.
- L-Aspartate => L-Asparagine. ATP + L-Aspartate + L-Glutamine + H2O <=> AMP + Diphosphate + L-Asparagine + L-Glutamate (R00578, EC 6.3.5.4). Catalysed by asparagine synthase (glutamine-hydrolysing): TAM4_312.
- L-Glutamate => L-Glutamine. ATP + L-Glutamate + Ammonia <=> ADP + Orthophosphate + L-Glutamine (R00253, EC 6.3.1.2). Catalysed by glutamine synthetase: TAM4_1390.
- L-Glutamine => L-Glutamate. 2 L-Glutamate + NADP+ <=> L-Glutamine + 2-Oxoglutarate + NADPH + H+ (R00114, EC 1.4.1.13). Catalysed by glutamate synthase (NADPH) small chain: TAM4_1090, TAM4_594, TAM4_608, TAM4_859.
- Glycine <=> L-Serine. 5,10-Methylenetetrahydrofolate + Glycine + H2O <=> Tetrahydrofolate + L-Serine (R00945, EC 2.1.2.1). Catalysed by glycine hydroxymethyltransferase: TAM4_1931.
- D-Fructose 6-phosphate <=> D-Fructose 1,6-bisphosphate. ADP + D-Fructose 6-phosphate <=> AMP + D-Fructose 1,6-bisphosphate (R05805, EC 2.7.1.146). Catalysed by ADP-dependent phosphofructokinase/glucokinase: TAM4_1728, TAM4_738.
- (S)-1-Pyrroline-5-carboxylate => L-Proline. L-Proline + NAD+ <=> (S)-1-Pyrroline-5-carboxylate + NADH + H+ (R01248, EC 1.5.1.2). Catalysed by pyrroline-5-carboxylate reductase: TAM4_1500.
- L-Histidinol => L-Histidine. L-Histidinol + 2 NAD+ + H2O <=> L-Histidine + 2 NADH + 2 H+ (R01158, EC 1.1.1.23). Catalysed by histidinol dehydrogenase: TAM4_1682.

Modules complete in this genome:
- Serine biosynthesis, glycerate-3P => serine (M00020)
- Glycolysis, core module involving three-carbon compounds (M00002)
- PRPP biosynthesis, ribose-5P => PRPP (M00005)
- Pentose phosphate pathway, archaea, fructose-6P => ribose-5P (M00580)
